One subsystem of 1031746.3 (emmamglass/PATHGENN), a genome-scale metabolic model of Campylobacter hyointestinalis subsp. hyointestinalis LMG 9260: 6 reactions and 5 genes.
The model file names no subsystems; reactions are grouped by the subsystem or pathway that their identifiers have in BiGG, VMH, KEGG or MetaCyc, so a group may be only a fragment of its pathway.
Gene identifiers with a prefix, such as chyo:CHH_0683, appear to be sequence matches in KEGG and can belong to other species.

1. Cytosol Aminopeptidase, EC 3.4.11.1, 3.4.11.2, 3.4.11.23
   R-S-Cysteinylglycine + H2O <=> Glycine + R-S-Alanine  (cytosol)
   Genes: chyo:CHH_0683 or chyo:CHH_0597

2. L-cysteinylglycine dipeptidase, EC 3.4.11.1, 3.4.11.2, 3.4.11.23
   Cys-Gly + H2O <=> Glycine + L-Cysteine  (cytosol)
   Genes: chyo:CHH_0683 or chyo:CHH_0597

3. Isocitrate Dehydrogenase (Nadp+), EC 1.1.1.42
   NADP + Isocitrate => NADPH + CO2 + 2-Oxoglutarate  (cytosol)
   Genes: chyo:CHH_0921

4. Glutathione Reductase (Nadph), EC 1.6.4.2, 1.8.1.7
   Oxidized glutathione + NADPH + H+ <=> NADP + 2 GSH  (cytosol)
   Genes: mzh:Mzhil_1631

5. gamma-L-Glutamyl-L-cysteinyl-glycine:spermidine ligase (ADP-forming), EC 6.3.1.8, 6.3.1.9
   ATP + GSH + Spermidine => Glutathionylspermidine + ADP + Phosphate + H+  (cytosol)
   Genes: rrf:F11_19045

6. gamma-L-Glutamyl-L-cysteinyl-glycine:spermidine amidase, EC 3.5.1.-, 3.5.1.78
   H2O + Glutathionylspermidine <=> GSH + Spermidine  (cytosol)
   Genes: rrf:F11_19045

Genes: chyo:CHH_0683, chyo:CHH_0597, chyo:CHH_0921, rrf:F11_19045, mzh:Mzhil_1631

Subsystem: Glutathione metabolism